SRR22360828_bin.6 (ParkinsonLab/Chicken_microbiome): menaquinol-8 biosynthesis
Organism: an organism or community that the file does not name
3 reactions and 1 gene.

reaction | equation | compartment | EC | gene rule | PMID
rxn04674_c0: rxn04674 | S-Adenosyl-L-methionine + Demethylphylloquinone => H+ + S-Adenosyl-homocysteine + Vitamin K1 | cytosol | 2.1.1.163 | k141_17382_482_1168 | -
rxn08130_c0: S-adenosylmethione:2-demthylmenaquinole methyltransferase (menaquinone 8) | S-Adenosyl-L-methionine + 2-Demethylmenaquinol 8 => H+ + S-Adenosyl-homocysteine + Menaquinol 8 | cytosol | 2.1.1.163 | k141_17382_482_1168 | -
rxn25456_c0: RXN-9220 | S-Adenosyl-L-methionine + 2-[(2E,6E,10E,14E,18E)-3,7,11,15,19,23-hexamethyltetracosa-2,6,10,14,18,22-hexaen-1-yl]naphthalene-1,4-diol => H+ + S-Adenosyl-homocysteine + Menaquinol6 | cytosol | 2.1.1.163 | k141_17382_482_1168 | -